One subsystem of AGORA2 Helicobacter pylori Hp P 13b, a genome-scale metabolic model of Helicobacter pylori Hp P 13b, version 2.01: 10 reactions and 12 genes.
Reactions are grouped by the subsystem they have in other AGORA2 strains.

- N-acetyl-D-glucosamine 6-phosphate(2-) <=> N-Acetyl-D-glucosamine 1-phosphate in the cytoplasm. Phosphoacetylglucosamine Mutase (EC 5.4.2.3), encoded by WP_001172176.1 or AYS36_RS06390.
- N-Acetyl-D-glucosamine 1-phosphate + H+ + UTP => Diphosphate + UDP-N-acetyl-alpha-D-glucosamine(2-) in the cytoplasm. UDP-N-Acetylglucosamine Diphosphorylase (EC 2.7.7.23), encoded by 992107.3.922_5_4.peg.
- UDP-N-acetyl-alpha-D-glucosamine(2-) <=> UDP-N-acetyl-D-galactosamine(2-) in the cytoplasm. UDP-N-Acetylglucosamine 4-Epimerase (EC 5.1.3.7), encoded by WP_001186056.1 or AYS36_RS03035.
- (R)-3-Hydroxytetradecanoyl-[acyl-carrier protein] + UDP-N-acetyl-alpha-D-glucosamine(2-) <=> acyl carrier protein + UDP-3-O-(3-hydroxytetradecanoyl)-N-acetylglucosamine in the cytoplasm. UDP-N-acetylglucosamine acyltransferase (EC 2.3.1.129), encoded by WP_000034124.1 or AYS36_RS00080.
- Phosphoenolpyruvate + UDP-N-acetyl-alpha-D-glucosamine(2-) <=> phosphate + UDP-N-acetyl-3-O-(1-carboxyvinyl)-D-glucosamine in the cytoplasm. UDP-N-acetylglucosamine 1-carboxyvinyltransferase (EC 2.5.1.7), encoded by AYS36_RS04305 or WP_000346443.1.
- N-acetyl-D-mannosamine 6-phosphate(2-) + H2O + Phosphoenolpyruvate => N-Acetylneuraminate 9-phosphate + phosphate in the cytoplasm. N-Acetylneuraminate 9-Phosphate Pyruvate-Lyase (Pyruvate-Phosphorylating) (EC 2.5.1.57), encoded by WP_000655123.1.
- N-acetyl-D-mannosamine + H2O + Phosphoenolpyruvate => N-acetylneuraminate + phosphate in the cytoplasm. N-acetylneuraminate synthase (EC 2.5.1.56, 4.1.3.19), encoded by WP_000655123.1.
- N-acetylneuraminate + CTP => CMP-N-acetyl-beta-neuraminate(2-) + Diphosphate in the cytoplasm. CMP Sialic Acid Synthase (EC 2.7.7.43), encoded by AYS36_RS02055.
- UDP-glucosamine <=> UDP-galactosamine in the cytoplasm. UDPglucosamine 4-epimerase, encoded by WP_001186056.1 or AYS36_RS03035.
- D-Fructose 6-phosphate + L-glutamine => D-Glucosamine 6-phosphate + L-glutamate in the cytoplasm. Glutamine-Fructose-6-Phosphate Transaminase (EC 2.6.1.16), encoded by 992107.3.1549.peg.

Subsystem: Aminosugar metabolism